agita_genomic (mishakula-group/Dechloromonas_agitata_GSM): methylerythritol phosphate pathway II
Organism: an organism or community that the file does not name
12 reactions and 7 genes.

- CTP-c0 + 2-C-methyl-D-erythritol4-phosphate-c0 ⇌ PPi-c0 + 4--cytidine5-diphospho-2-C-methyl-D-erythritol-c0 in the cytosol. CTP: 2-C-Methyl-D-erythritol 4-phosphate cytidylyltransferase (EC 2.7.7.60), encoded by NZ_KI912532_1_2528406_2529071.
- ATP-c0 + 4--cytidine5-diphospho-2-C-methyl-D-erythritol-c0 → H+-c0 + ADP-c0 + 2-phospho-4--cytidine5-diphospho-2-C-methyl-D-erythritol-c0 in the cytosol. ATP:4-(Cytidine 5'-diphospho)-2-C-methyl-D-erythritol 2-phosphotransferase (EC 2.7.1.148), encoded by NZ_KI912532_1_1352736_1351930.
- 2-phospho-4--cytidine5-diphospho-2-C-methyl-D-erythritol-c0 → CMP-c0 + 2-C-methyl-D-erythritol2-4-cyclodiphosphate-c0 in the cytosol. 2-Phospho-4-(cytidine 5'-diphospho)-2-C-methyl-D-erythritol CMP-lyase (cyclizing) (EC 4.6.1.12), encoded by NZ_KI912532_1_2529083_2529550.
- 2 H+-c0 + 2-C-methyl-D-erythritol2-4-cyclodiphosphate-c0 + 2 Reducedferredoxin-c0 → H2O-c0 + 1-Hydroxy-2-methyl-2-butenyl 4-diphosphate-c0 + 2 Oxidizedferredoxin-c0 in the cytosol. (E)-4-hydroxy-3-methylbut-2-enyl-diphosphate synthase (EC 1.17.7.3), encoded by NZ_KI912532_1_2135620_2136846.
- H+-c0 + NADPH-c0 + 1-Hydroxy-2-methyl-2-butenyl 4-diphosphate-c0 → H2O-c0 + NADP-c0 + Isopentenyldiphosphate-c0 in the cytosol. isopentenyl-diphosphate:NAD(P)+ oxidoreductase (EC 1.17.7.4, 1.17.1.2), encoded by NZ_KI912532_1_2071172_2072086.
- H2O-c0 + NAD-c0 + DMAPP-c0 → H+-c0 + NADH-c0 + 1-Hydroxy-2-methyl-2-butenyl 4-diphosphate-c0 in the cytosol. 1-hydroxy-2-methyl-2-(E)-butenyl 4-diphosphate reductase (dmpp) (EC 1.17.7.4, 1.17.1.2), encoded by NZ_KI912532_1_2071172_2072086.
- H+-c0 + NADPH-c0 + 1-Hydroxy-2-methyl-2-butenyl 4-diphosphate-c0 → H2O-c0 + NADP-c0 + DMAPP-c0 in the cytosol. dimethyallyl diphosphate:NADP+ oxidoreductase (EC 1.17.7.4, 1.17.1.2), encoded by NZ_KI912532_1_2071172_2072086.
- Isopentenyldiphosphate-c0 ⇌ DMAPP-c0 in the cytosol. Isopentenyl-diphosphate delta3-delta2-isomerase (EC 5.3.3.2), no gene assigned.
- NADP-c0 + 2-C-methyl-D-erythritol4-phosphate-c0 ⇌ H+-c0 + NADPH-c0 + 1-deoxy-D-xylulose5-phosphate-c0 in the cytosol. 1-Deoxy-D-xylulose-5-phosphate isomeroreductase (EC 1.1.1.267), encoded by NZ_KI912532_1_2845381_2844203.
- H+-c0 + Pyruvate-c0 + Glyceraldehyde3-phosphate-c0 → CO2-c0 + 1-deoxy-D-xylulose5-phosphate-c0 in the cytosol. 1-Deoxy-D-xylulose-5-phosphate pyruvate-lyase (carboxylating) (EC 2.2.1.7, 4.1.3.37), encoded by NZ_KI912532_1_3432398_3434218.
- H+-c0 + NADH-c0 + 1-Hydroxy-2-methyl-2-butenyl 4-diphosphate-c0 → H2O-c0 + NAD-c0 + Isopentenyldiphosphate-c0 in the cytosol. isopentenyl-diphosphate:NAD+ oxidoreductase (EC 1.17.7.4, 1.17.1.2), encoded by NZ_KI912532_1_2071172_2072086.
- Isopentenyl phosphate ⇌ DMAP in the cytosol. Isopentenyl phosphate isomerase (EC 5.3.3.2), no gene assigned.